Phenylobacterium-zucineum (paromita98/RECONSTRUCTION-OF-GENOME-SCALE-METABOLIC-MODEL): NAD/NADP-NADH/NADPH cytosolic interconversion (yeast)
Organism: Phenylobacterium zucineum
19 reactions and 10 genes.

1. ATP:NAD+ 2'-phosphotransferase, EC 2.7.1.23
   ATP + NAD => H+ + ADP + NADP  (cytosol)
   Genes: NC_011144_1_1354733_1354038
   KEGG R00104; MetaNetX MNXR101882

2. ATP:NADH 2'-phosphotransferase, EC 2.7.1.86, 2.7.1.96
   ATP + NADH => H+ + ADP + NADPH  (cytosol)
   Genes: NC_011143_1_311673_312530
   KEGG R00105; MetaNetX MNXR106390

3. Isocitrate:NADP+ oxidoreductase (decarboxylating), EC 1.1.1.42
   NADP + Isocitrate => CO2 + 2-Oxoglutarate + NADPH  (cytosol)
   Genes: NC_011144_1_1098777_1097584
   KEGG R00267; MetaNetX MNXR100781

4. Acetaldehyde:NADP+ oxidoreductase, EC 1.2.1.5
   H2O + NADP + Acetaldehyde => 2 H+ + NADPH + Acetate  (cytosol)
   Genes: NC_011144_1_1842034_1843413 or NC_011144_1_2233684_2232263 or NC_011144_1_2827572_2826115 or NC_011144_1_3263137_3261725
   KEGG R00711; MetaNetX MNXR95750

5. D-glucose-6-phosphate:NADP+ 1-oxidoreductase, EC 1.1.1.49
   NADP + D-glucose-6-phosphate <=> H+ + NADPH + 6-phospho-D-glucono-1-5-lactone  (cytosol)
   Genes: NC_011144_1_3692770_3691358
   KEGG R00835; MetaNetX MNXR99907

6. beta-D-Glucose-6-phosphate:NADP+ 1-oxoreductase, EC 1.1.1.49
   NADP + beta-D-Glucose 6-phosphate <=> H+ + NADPH + 6-phospho-D-glucono-1-5-lactone  (cytosol)
   Genes: NC_011144_1_3692770_3691358
   KEGG R02736; MetaNetX MNXR99903

7. D-glucose-6-phosphate:NADP+ 1-oxidoreductase, EC 1.1.1.49
   NADP + 6-O-phosphonato-alpha-D-glucopyranose <=> H+ + NADPH + 6-phospho-D-glucono-1-5-lactone  (cytosol)
   Genes: NC_011144_1_3692770_3691358

8. Isocitrate:NADP+ oxidoreductase (decarboxylating), EC 1.1.1.42
   NADP + Isocitrate <=> H+ + NADPH + Oxalosuccinate  (cytosol)
   Genes: NC_011144_1_1098777_1097584
   KEGG R01899; MetaNetX MNXR105340

9. oxalosuccinate carboxy-lyase (2-oxoglutarate-forming), EC 1.1.1.42
   H+ + Oxalosuccinate => CO2 + 2-Oxoglutarate  (cytosol)
   Genes: NC_011144_1_1098777_1097584
   KEGG R00268; MetaNetX MNXR105305

10. Isocitrate:NADP+ oxidoreductase, EC 1.1.1.42
   NADP + D-threo-Isocitric acid <=> H+ + NADPH + Oxalosuccinate  (cytosol)
   Genes: NC_011144_1_1098777_1097584

11. Isocitrate:NADP+ oxidoreductase, EC 1.1.1.42
   NADP + D-erythro-Isocitric acid <=> H+ + NADPH + Oxalosuccinate  (cytosol)
   Genes: NC_011144_1_1098777_1097584

12. 6-Oxohexanoate:NADP oxidoreductase, EC 1.2.1.63
   H2O + NADP + 6-Oxohexanoate <=> 2 H+ + NADPH + Adipate  (cytosol)
   Genes: NC_011144_1_1842046_1843410 or NC_011144_1_2827533_2826115 or NC_011144_1_3263137_3261725
   KEGG R05099; MetaNetX MNXR109317

13. NAD kinase (GTP), EC 2.7.1.23
   NAD + GTP => H+ + NADP + GDP  (cytosol)
   Genes: NC_011144_1_1354733_1354038

14. NAD kinase (dATP), EC 2.7.1.23
   NAD + dATP => H+ + NADP + dADP  (cytosol)
   Genes: NC_011144_1_1354733_1354038

15. NAD kinase (dGTP), EC 2.7.1.23
   NAD + dGTP => H+ + NADP + dGDP  (cytosol)
   Genes: NC_011144_1_1354733_1354038

16. NAD kinase (dCTP), EC 2.7.1.23
   NAD + dCTP => H+ + NADP + dCDP  (cytosol)
   Genes: NC_011144_1_1354733_1354038

17. NAD kinase (dTTP), EC 2.7.1.23
   NAD + TTP => H+ + NADP + dTDP  (cytosol)
   Genes: NC_011144_1_1354733_1354038

18. Isocitrate:NADP+ oxidoreductase (decarboxylating), EC 1.1.1.42
   NADP + D-threo-Isocitric acid => CO2 + 2-Oxoglutarate + NADPH  (cytosol)
   Genes: NC_011144_1_1098777_1097584

19. Isocitrate:NADP+ oxidoreductase (decarboxylating), EC 1.1.1.42
   NADP + D-erythro-Isocitric acid => CO2 + 2-Oxoglutarate + NADPH  (cytosol)
   Genes: NC_011144_1_1098777_1097584